Citrate cycle (TCA cycle) in an organism or community that the file does not name
Subsystem of ICLAU Benito-Vaquerizo (cobra) (asuazos/Tesis_DIB), a genome-scale metabolic model of an organism or community that the file does not name. It holds 7 reactions and 21 genes.
The model file names no subsystems; reactions are grouped by the subsystem or pathway that their identifiers have in BiGG, VMH, KEGG or MetaCyc, so a group may be only a fragment of its pathway.

1. (S)-malate:NAD+ oxidoreductase (rxn00248_c0), EC 1.1.1.299, 1.1.1.37
   L-Malate + NAD+ ⇌ H+ + NADH + Oxaloacetate  (cytosol_auto)
   Genes: CAETHG_RS08235 or CAETHG_RS12200 or CAETHG_RS13195

2. citrate syntase (rxn00256_c0), EC 2.3.3.1, 2.3.3.16, 2.3.3.3
   CoA + Citrate ⇌ H2O + Oxaloacetate + Acetyl-CoA  (cytosol_auto)
   Genes: CAETHG_RS13535 or CAETHG_RS05020 or CAETHG_RS05025 or CAETHG_RS05030 or CAETHG_RS09195 or CAETHG_RS09200 or CAETHG_RS09205 or CAETHG_RS09210 or CAETHG_RS12210 or CAETHG_RS12215 or CAETHG_RS12220 or CAETHG_RS12225

3. Pyruvate:carbon-dioxide ligase (ADP-forming) (rxn00250_c0), EC 6.4.1.1
   ATP + Pyruvate + HCO3 → ADP + H+ + Oxaloacetate + Phosphate  (cytosol_auto)
   Genes: CAETHG_RS07735

4. Isocitrate:NAD+ oxidoreductase (decarboxylating) (rxn00505_c0), EC 1.1.1.286, 1.1.1.41
   NAD+ + Isocitrate → 2-Oxoglutarate + CO2 + NADH  (cytosol_auto)
   Genes: CAETHG_RS13545

5. (S)-Malate hydro-lyase (rxn00799_c0), EC 4.2.1.2
   L-Malate ⇌ Fumarate + H2O  (cytosol_auto)
   Genes: CAETHG_RS09220 or CAETHG_RS09215

6. citrate hydro-lyase (rxn00974_c0), EC 4.2.1.3, 4.2.1.4
   Citrate ⇌ H2O + cis-Aconitate  (cytosol_auto)
   Genes: CAETHG_RS05015 or CAETHG_RS13540

7. isocitrate hydro-lyase (rxn01388_c0), EC 4.2.1.3
   Isocitrate ⇌ H2O + cis-Aconitate  (cytosol_auto)
   Genes: CAETHG_RS05015 or CAETHG_RS13540